Nitrotoluene degradation - Dokdonia sp. Dokd-P16
KEGG pathway dod00633
Organism: Dokdonia sp. Dokd-P16 (Prokaryotes > Bacteria > Bacteroidota > Dokdonia)
Projected from a reference pathway through KEGG orthologs, so not all of it need apply to this organism.
Class: Metabolism > Xenobiotics biodegradation and metabolism

Reactions:
Trinitrotoluene => 4-Hydroxylamino-2,6-dinitrotoluene. Trinitrotoluene + 2 NADPH + 2 H+ <=> 4-Hydroxylamino-2,6-dinitrotoluene + 2 NADP+ + H2O (R08014, EC 1.-.-.-). Catalysed by N-ethylmaleimide reductase: DCS32_13745.
Trinitrotoluene => 4-Hydroxylamino-2,6-dinitrotoluene. Trinitrotoluene + 2 NADH + 2 H+ <=> 4-Hydroxylamino-2,6-dinitrotoluene + 2 NAD+ + H2O (R08017, EC 1.-.-.-). Catalysed by N-ethylmaleimide reductase: DCS32_13745.
Trinitrotoluene => 2-Hydroxylamino-4,6-dinitrotoluene. Trinitrotoluene + 2 NADH + 2 H+ <=> 2-Hydroxylamino-4,6-dinitrotoluene + 2 NAD+ + H2O (R08042, EC 1.-.-.-). Catalysed by N-ethylmaleimide reductase: DCS32_13745.
